AGORA2 Campylobacter jejuni subsp jejuni 260 94: Fatty acid synthesis
Organism: Campylobacter jejuni subsp jejuni 260 94
100 reactions and 7 genes.

reaction | equation | compartment | EC | gene rule | PMID
3OAS2M3: 2-methylpropionyl-ACPmalonyl-[acyl-carrier-protein] C-acyltransferase (decarboxylating) | 2-methylpropionyl-ACP,isobutyryl-ACP + H+ + Malonyl-[acyl-carrier protein] -> 4-methyl-3-oxo-pentanoyl-ACP + acyl carrier protein + CO2 | cytosol | 2.3.1.41 | (CJJ26094_RS08005 or CJJ26094_RS05680) and CJJ26094_RS02715 | -
3OAR4M5: 4-methyl-3-oxo-pentanoyl-ACPNADP+ oxidoreductase | 4-methyl-3-oxo-pentanoyl-ACP + H+ + NADPH <-> 4-methyl-3-hydroxy-pentanoyl-ACP + NADP+ | cytosol | 1.1.1.100 | CJJ26094_RS01415 or CJJ26094_RS02680 | -
AACPS7: acyl-[acyl-carrier-protein] synthetase  (n-C12:0) | acyl carrier protein + ATP + laurate -> AMP + Dodecanoyl-ACP (n-C12:0ACP) + Diphosphate | cytosol | 6.2.1.20 | - | -
3OAS140: 3-oxoacyl-[acyl-carrier-protein] synthase (n-C14:0) | Dodecanoyl-ACP (n-C12:0ACP) + H+ + Malonyl-[acyl-carrier protein] -> 3-Oxotetradecanoyl-[acyl-carrier protein] + acyl carrier protein + CO2 | cytosol | 2.3.1.41 | (CJJ26094_RS08005 or CJJ26094_RS05680) and CJJ26094_RS02715 | -
3OAR140: 3-oxoacyl-[acyl-carrier-protein] reductase (n-C14:0) | 3-Oxotetradecanoyl-[acyl-carrier protein] + H+ + NADPH <-> (R)-3-Hydroxytetradecanoyl-[acyl-carrier protein] + NADP+ | cytosol | 1.1.1.100 | (CJJ26094_RS02680 or CJJ26094_RS01415) or WP_002855091.1 | -
3HAD140: 3-hydroxyacyl-[acyl-carrier-protein] dehydratase (n-C14:0) | (R)-3-Hydroxytetradecanoyl-[acyl-carrier protein] -> H2O + trans-Tetradec-2-enoyl-[acyl-carrier protein] | cytosol | 4.2.1.59 | - | -
EAR140x: enoyl-[acyl-carrier-protein] reductase (NADH) (n-C14:0) | H+ + NADH + trans-Tetradec-2-enoyl-[acyl-carrier protein] -> Myristoyl-ACP (n-C14:0ACP) + NAD+ | cytosol | 1.3.1.9 | CJJ26094_RS01910 | -
3OAS160: 3-oxoacyl-[acyl-carrier-protein] synthase (n-C16:0) | H+ + Malonyl-[acyl-carrier protein] + Myristoyl-ACP (n-C14:0ACP) -> 3-Oxohexadecanoyl-[acyl-carrier protein] + acyl carrier protein + CO2 | cytosol | 2.3.1.41 | (CJJ26094_RS05680 or CJJ26094_RS08005) and CJJ26094_RS02715 | -
3OAR160: 3-oxoacyl-[acyl-carrier-protein] reductase (n-C16:0) | 3-Oxohexadecanoyl-[acyl-carrier protein] + H+ + NADPH <-> R-3-hydroxypalmitoyl-[acyl-carrier protein] + NADP+ | cytosol | 1.1.1.100 | (CJJ26094_RS01415 or CJJ26094_RS02680) or WP_002855091.1 | -
3OAS3M4: 3-methylbutanoyl-ACPmalonyl-[acyl-carrier-protein] C-acyltransferase (decarboxylating) | 3-methylbutanoyl-ACP,isovaleryl-ACP + H+ + Malonyl-[acyl-carrier protein] -> 5-methyl-3-oxo-hexanoyl-ACP + acyl carrier protein + CO2 | cytosol | 2.3.1.41 | CJJ26094_RS02715 and (CJJ26094_RS05680 or CJJ26094_RS08005) | -
3OAR5M6: 5-methyl-3-oxo-hexanoyl-ACPNADP+ oxidoreductase | 5-methyl-3-oxo-hexanoyl-ACP + H+ + NADPH <-> 5-methyl-3-hydroxy-hexanoyl-ACP + NADP+ | cytosol | 1.1.1.100 | CJJ26094_RS02680 or CJJ26094_RS01415 | -
3HAD5M6: 5-methyl-3-hydroxy-hexanoyl-ACP hydro-lyase | 5-methyl-3-hydroxy-hexanoyl-ACP -> 5-methyl-trans-hex-2-enoyl-ACP + H2O | cytosol | 4.2.1.59 | - | -
EAR5M6x: 5-methyl-trans-hex-2-enoyl-ACPNAD+ oxidoreductase (A-specific) | 5-methyl-trans-hex-2-enoyl-ACP + H+ + NADH -> 5-methyl-hexanoyl-ACP + NAD+ | cytosol | 1.3.1.9 | CJJ26094_RS01910 | -
3OAS5M6: 5-methyl-hexanoyl-ACPmalonyl-[acyl-carrier-protein] C-acyltransferase (decarboxylating) | 5-methyl-hexanoyl-ACP + H+ + Malonyl-[acyl-carrier protein] -> 7-methyl-3-oxo-octanoyl-ACP + acyl carrier protein + CO2 | cytosol | 2.3.1.41 | (CJJ26094_RS05680 or CJJ26094_RS08005) and CJJ26094_RS02715 | -
3OAR7M8: 7-methyl-3-oxo-octanoyl-ACPNADP+ oxidoreductase | 7-methyl-3-oxo-octanoyl-ACP + H+ + NADPH <-> 7-methyl-3-hydroxy-octanoyl-ACP + NADP+ | cytosol | 1.1.1.100 | CJJ26094_RS01415 or CJJ26094_RS02680 | -
3HAD7M8: 7-methyl-3-hydroxy-octanoyl-ACP hydro-lyase | 7-methyl-3-hydroxy-octanoyl-ACP -> 7-methyl-trans-oct-2-enoyl-ACP + H2O | cytosol | 4.2.1.59 | - | -
EAR7M8x: 7-methyl-trans-oct-2-enoyl-ACPNAD+ oxidoreductase (A-specific) | 7-methyl-trans-oct-2-enoyl-ACP + H+ + NADH -> 7-methyl-octanoyl-ACP + NAD+ | cytosol | 1.3.1.9 | CJJ26094_RS01910 | -
3OAS7M8: 7-methyl-octanoyl-ACPmalonyl-[acyl-carrier-protein] C-acyltransferase (decarboxylating) | 7-methyl-octanoyl-ACP + H+ + Malonyl-[acyl-carrier protein] -> 9-methyl-3-oxo-decanoyl-ACP + acyl carrier protein + CO2 | cytosol | 2.3.1.41 | CJJ26094_RS02715 and (CJJ26094_RS08005 or CJJ26094_RS05680) | -
3OAR9M10: 9-methyl-3-oxo-decanoyl-ACPNADP+ oxidoreductase | 9-methyl-3-oxo-decanoyl-ACP + H+ + NADPH <-> 9-methyl-3-hydroxy-decanoyl-ACP + NADP+ | cytosol | 1.1.1.100 | CJJ26094_RS01415 or CJJ26094_RS02680 | -
3HAD9M10: 9-methyl-3-hydroxy-decanoyl-ACP hydro-lyase | 9-methyl-3-hydroxy-decanoyl-ACP -> 9-methyl-trans-dec-2-enoyl-ACP + H2O | cytosol | 4.2.1.59 | - | -
EAR9M10x: 9-methyl-trans-dec-2-enoyl-ACPNAD+ oxidoreductase (A-specific) | 9-methyl-trans-dec-2-enoyl-ACP + H+ + NADH -> 9-methyl-decanoyl-ACP + NAD+ | cytosol | 1.3.1.9 | CJJ26094_RS01910 | -
3OAS9M10: 9-methyl-decanoyl-ACPmalonyl-[acyl-carrier-protein] C-acyltransferase (decarboxylating) | 9-methyl-decanoyl-ACP + H+ + Malonyl-[acyl-carrier protein] -> 11-methyl-3-oxo-dodecanoyl-ACP + acyl carrier protein + CO2 | cytosol | 2.3.1.41 | (CJJ26094_RS08005 or CJJ26094_RS05680) and CJJ26094_RS02715 | -
3OAR11M12: 11-methyl-3-oxo-dodecanoyl-ACPNADP+ oxidoreductase | 11-methyl-3-oxo-dodecanoyl-ACP + H+ + NADPH <-> 11-methyl-3-hydroxy-dodecanoyl-ACP + NADP+ | cytosol | 1.1.1.100 | CJJ26094_RS02680 or CJJ26094_RS01415 | -
3HAD11M12: 11-methyl-3-hydroxy-dodecanoyl-ACP hydro-lyase | 11-methyl-3-hydroxy-dodecanoyl-ACP -> 11-methyl-trans-dodec-2-enoyl-ACP + H2O | cytosol | 4.2.1.59 | - | -
EAR11M12x: 11-methyl-trans-dodec-2-enoyl-ACPNAD+ oxidoreductase (A-specific) | 11-methyl-trans-dodec-2-enoyl-ACP + H+ + NADH -> 11-methyl-dodecanoyl-ACP + NAD+ | cytosol | 1.3.1.9 | CJJ26094_RS01910 | -
3OAS11M12: 11-methyl-dodecanoyl-ACPmalonyl-[acyl-carrier-protein] C-acyltransferase (decarboxylating) | 11-methyl-dodecanoyl-ACP + H+ + Malonyl-[acyl-carrier protein] -> 13-methyl-3-oxo-tetra-decanoyl-ACP + acyl carrier protein + CO2 | cytosol | 2.3.1.41 | (CJJ26094_RS08005 or CJJ26094_RS05680) and CJJ26094_RS02715 | -
3OAR13M14: 13-methyl-3-oxo-tetra-decanoyl-ACPNADP+ oxidoreductase | 13-methyl-3-oxo-tetra-decanoyl-ACP + H+ + NADPH <-> 13-methyl-3-hydroxy-tetra-decanoyl-ACP + NADP+ | cytosol | 1.1.1.100 | CJJ26094_RS02680 or CJJ26094_RS01415 | -
3HAD13M14: 13-methyl-3-hydroxy-tetra-decanoyl-ACP hydro-lyase | 13-methyl-3-hydroxy-tetra-decanoyl-ACP -> 13-methyl-trans-tetra-dec-2-enoyl-ACP + H2O | cytosol | 4.2.1.59 | - | -
EAR13M14x: 13-methyl-trans-tetra-dec-2-enoyl-ACPNAD+ oxidoreductase (A-specific) | 13-methyl-trans-tetra-dec-2-enoyl-ACP + H+ + NADH -> 13-methyl-tetra-decanoyl-ACP + NAD+ | cytosol | 1.3.1.9 | CJJ26094_RS01910 | -
3OAS13M14: 13-methyl-tetra-decanoyl-ACPmalonyl-[acyl-carrier-protein] C-acyltransferase (decarboxylating) | 13-methyl-tetra-decanoyl-ACP + H+ + Malonyl-[acyl-carrier protein] -> 15-methyl-3-oxo-hexa-decanoyl-ACP + acyl carrier protein + CO2 | cytosol | 2.3.1.41 | CJJ26094_RS02715 and (CJJ26094_RS08005 or CJJ26094_RS05680) | -
3OAR15M16: 15-methyl-3-oxo-hexa-decanoyl-ACPNADP+ oxidoreductase | 15-methyl-3-oxo-hexa-decanoyl-ACP + H+ + NADPH <-> 15-methyl-3-hydroxy-hexa-decanoyl-ACP + NADP+ | cytosol | 1.1.1.100 | CJJ26094_RS02680 or CJJ26094_RS01415 | -
3HAD15M16: 15-methyl-3-hydroxy-hexa-decanoyl-ACP hydro-lyase | 15-methyl-3-hydroxy-hexa-decanoyl-ACP -> 15-methyl-trans-hexa-dec-2-enoyl-ACP + H2O | cytosol | 4.2.1.59 | - | -
EAR15M16x: 15-methyl-trans-hexa-dec-2-enoyl-ACPNAD+ oxidoreductase (A-specific) | 15-methyl-trans-hexa-dec-2-enoyl-ACP + H+ + NADH -> 15-methyl-hexa-decanoyl-ACP + NAD+ | cytosol | 1.3.1.9 | CJJ26094_RS01910 | -
3OAS4M3O6: 4-methyl-3-oxo-hexanoyl-ACPmalonyl-[acyl-carrier-protein] C-acyltransferase (decarboxylating) | 2-methylbutanoyl-ACP,2-methylbutyryl-ACP + H+ + Malonyl-[acyl-carrier protein] -> 4-methyl-3-oxo-hexanoyl-ACP + acyl carrier protein + CO2 | cytosol | 2.3.1.41 | CJJ26094_RS02715 and (CJJ26094_RS05680 or CJJ26094_RS08005) | -
3OAR4M6: 4-methyl-3-oxo-hexanoyl-ACPNADP+ oxidoreductase | 4-methyl-3-oxo-hexanoyl-ACP + H+ + NADPH <-> 4-methyl-3-hydroxy-hexanoyl-ACP + NADP+ | cytosol | 1.1.1.100 | CJJ26094_RS02680 or CJJ26094_RS01415 | -
3HAD4M6: 4-methyl-3-hydroxy-hexanoyl-ACP hydro-lyase | 4-methyl-3-hydroxy-hexanoyl-ACP -> 4-methyl-trans-hex-2-enoyl-ACP + H2O | cytosol | 4.2.1.59 | - | -
EAR4M6x: 4-methyl-trans-hex-2-enoyl-ACPNAD+ oxidoreductase (A-specific) | 4-methyl-trans-hex-2-enoyl-ACP + H+ + NADH -> 4-methyl-hexanoyl-ACP + NAD+ | cytosol | 1.3.1.9 | CJJ26094_RS01910 | -
3OAS4M6: 4-methyl-hexanoyl-ACPmalonyl-[acyl-carrier-protein] C-acyltransferase (decarboxylating) | 4-methyl-hexanoyl-ACP + H+ + Malonyl-[acyl-carrier protein] -> 6-methyl-3-oxo-octanoyl-ACP + acyl carrier protein + CO2 | cytosol | 2.3.1.41 | CJJ26094_RS02715 and (CJJ26094_RS05680 or CJJ26094_RS08005) | -
3OAR6M8: 6-methyl-3-oxo-octanoyl-ACPNADP+ oxidoreductase | 6-methyl-3-oxo-octanoyl-ACP + H+ + NADPH <-> 6-methyl-3-hydroxy-octanoyl-ACP + NADP+ | cytosol | 1.1.1.100 | CJJ26094_RS02680 or CJJ26094_RS01415 | -
3HAD6M8: 6-methyl-3-hydroxy-octanoyl-ACP hydro-lyase | 6-methyl-3-hydroxy-octanoyl-ACP -> 6-methyl-trans-oct-2-enoyl-ACP + H2O | cytosol | 4.2.1.59 | - | -
EAR6M8x: 6-methyl-trans-oct-2-enoyl-ACPNAD+ oxidoreductase (A-specific) | 6-methyl-trans-oct-2-enoyl-ACP + H+ + NADH -> 6-methyl-octanoyl-ACP + NAD+ | cytosol | 1.3.1.9 | CJJ26094_RS01910 | -
3OAS6M8: 6-methyl-octanoyl-ACPmalonyl-[acyl-carrier-protein] C-acyltransferase (decarboxylating) | 6-methyl-octanoyl-ACP + H+ + Malonyl-[acyl-carrier protein] -> 8-methyl-3-oxo-decanoyl-ACP + acyl carrier protein + CO2 | cytosol | 2.3.1.41 | CJJ26094_RS02715 and (CJJ26094_RS08005 or CJJ26094_RS05680) | -
3OAR8M10: 8-methyl-3-oxo-decanoyl-ACPNADP+ oxidoreductase | 8-methyl-3-oxo-decanoyl-ACP + H+ + NADPH <-> 8-methyl-3-hydroxy-decanoyl-ACP + NADP+ | cytosol | 1.1.1.100 | CJJ26094_RS01415 or CJJ26094_RS02680 | -
3HAD8M10: 8-methyl-3-hydroxy-decanoyl-ACP hydro-lyase | 8-methyl-3-hydroxy-decanoyl-ACP -> 8-methyl-trans-dec-2-enoyl-ACP + H2O | cytosol | 4.2.1.59 | - | -
EAR8M10x: 8-methyl-trans-dec-2-enoyl-ACPNAD+ oxidoreductase (A-specific) | 8-methyl-trans-dec-2-enoyl-ACP + H+ + NADH -> 8-methyl-decanoyl-ACP + NAD+ | cytosol | 1.3.1.9 | CJJ26094_RS01910 | -
3OAS8M10: 8-methyl-decanoyl-ACPmalonyl-[acyl-carrier-protein] C-acyltransferase (decarboxylating) | 8-methyl-decanoyl-ACP + H+ + Malonyl-[acyl-carrier protein] -> 10-methyl-3-oxo-dodecanoyl-ACP + acyl carrier protein + CO2 | cytosol | 2.3.1.41 | CJJ26094_RS02715 and (CJJ26094_RS08005 or CJJ26094_RS05680) | -
3OAR10M12: 10-methyl-3-oxo-dodecanoyl-ACPNADP+ oxidoreductase | 10-methyl-3-oxo-dodecanoyl-ACP + H+ + NADPH <-> 10-methyl-3-hydroxy-dodecanoyl-ACP + NADP+ | cytosol | 1.1.1.100 | CJJ26094_RS01415 or CJJ26094_RS02680 | -
3HAD10M12: 10-methyl-3-hydroxy-dodecanoyl-ACP hydro-lyase | 10-methyl-3-hydroxy-dodecanoyl-ACP -> 10-methyl-trans-dodec-2-enoyl-ACP + H2O | cytosol | 4.2.1.59 | - | -
EAR10M12x: 10-methyl-trans-dodec-2-enoyl-ACPNAD+ oxidoreductase (A-specific) | 10-methyl-trans-dodec-2-enoyl-ACP + H+ + NADH -> 10-methyl-dodecanoyl-ACP + NAD+ | cytosol | 1.3.1.9 | CJJ26094_RS01910 | -
3OAS10M12: 10-methyl-dodecanoyl-ACPmalonyl-[acyl-carrier-protein] C-acyltransferase (decarboxylating) | 10-methyl-dodecanoyl-ACP + H+ + Malonyl-[acyl-carrier protein] -> 12-methyl-3-oxo-tetra-decanoyl-ACP + acyl carrier protein + CO2 | cytosol | 2.3.1.41 | CJJ26094_RS02715 and (CJJ26094_RS05680 or CJJ26094_RS08005) | -
3OAR12M14: 12-methyl-3-oxo-tetra-decanoyl-ACPNADP+ oxidoreductase | 12-methyl-3-oxo-tetra-decanoyl-ACP + H+ + NADPH <-> 12-methyl-3-hydroxy-tetra-decanoyl-ACP + NADP+ | cytosol | 1.1.1.100 | CJJ26094_RS01415 or CJJ26094_RS02680 | -
3HAD12M14: 12-methyl-3-hydroxy-tetra-decanoyl-ACP hydro-lyase | 12-methyl-3-hydroxy-tetra-decanoyl-ACP -> 12-methyl-trans-tetra-dec-2-enoyl-ACP + H2O | cytosol | 4.2.1.59 | - | -
EAR12M14x: 12-methyl-trans-tetra-dec-2-enoyl-ACPNAD+ oxidoreductase (A-specific) | 12-methyl-trans-tetra-dec-2-enoyl-ACP + H+ + NADH -> 12-methyl-tetra-decanoyl-ACP + NAD+ | cytosol | 1.3.1.9 | CJJ26094_RS01910 | -
3OAS12M14: 12-methyl-tetra-decanoyl-ACPmalonyl-[acyl-carrier-protein] C-acyltransferase (decarboxylating) | 12-methyl-tetra-decanoyl-ACP + H+ + Malonyl-[acyl-carrier protein] -> 14-methyl-3-oxo-hexa-decanoyl-ACP + acyl carrier protein + CO2 | cytosol | 2.3.1.41 | CJJ26094_RS02715 and (CJJ26094_RS08005 or CJJ26094_RS05680) | -
3OAR14M16: 14-methyl-3-oxo-hexa-decanoyl-ACPNADP+ oxidoreductase | 14-methyl-3-oxo-hexa-decanoyl-ACP + H+ + NADPH <-> 14-methyl-3-hydroxy-hexa-decanoyl-ACP + NADP+ | cytosol | 1.1.1.100 | CJJ26094_RS02680 or CJJ26094_RS01415 | -
3HAD14M16: 14-methyl-3-hydroxy-hexa-decanoyl-ACP hydro-lyase | 14-methyl-3-hydroxy-hexa-decanoyl-ACP -> 14-methyl-trans-hexa-dec-2-enoyl-ACP + H2O | cytosol | 4.2.1.59 | - | -
EAR14M16x: 14-methyl-trans-hexa-dec-2-enoyl-ACPNAD+ oxidoreductase (A-specific) | 14-methyl-trans-hexa-dec-2-enoyl-ACP + H+ + NADH -> 14-methyl-hexa-decanoyl-ACP + NAD+ | cytosol | 1.3.1.9 | CJJ26094_RS01910 | -
EAR10M11x: 10-methyl-trans-undec-2-enoyl-ACPNAD+ oxidoreductase (A-specific) | 10-methyl-trans-undec-2-enoyl-ACP + H+ + NADH -> 10-methyl-undecanoyl-ACP + NAD+ | cytosol | 1.3.1.9 | CJJ26094_RS01910 | -
3OAS10M11: 10-methyl-undecanoyl-ACPmalonyl-[acyl-carrier-protein] C-acyltransferase (decarboxylating) | 10-methyl-undecanoyl-ACP + H+ + Malonyl-[acyl-carrier protein] -> 12-methyl-3-oxo-tridecanoyl-ACP + acyl carrier protein + CO2 | cytosol | 2.3.1.41 | (CJJ26094_RS08005 or CJJ26094_RS05680) and CJJ26094_RS02715 | -
3OAR12M13: 12-methyl-3-oxo-tridecanoyl-ACPNADP+ oxidoreductase | 12-methyl-3-oxo-tridecanoyl-ACP + H+ + NADPH <-> 12-methyl-3-hydroxy-tridecanoyl-ACP + NADP+ | cytosol | 1.1.1.100 | CJJ26094_RS02680 or CJJ26094_RS01415 | -
EAR12M13x: 12-methyl-trans-tridec-2-enoyl-ACPNAD+ oxidoreductase (A-specific) | 12-methyl-trans-tridec-2-enoyl-ACP + H+ + NADH -> 12-methyl-tridecanoyl-ACP + NAD+ | cytosol | 1.3.1.9 | CJJ26094_RS01910 | -
3OAS12M13: 12-methyl-tridecanoyl-ACPmalonyl-[acyl-carrier-protein] C-acyltransferase (decarboxylating) | 12-methyl-tridecanoyl-ACP + H+ + Malonyl-[acyl-carrier protein] -> 14-methyl-3-oxo-pentadecanoyl-ACP + acyl carrier protein + CO2 | cytosol | 2.3.1.41 | CJJ26094_RS02715 and (CJJ26094_RS08005 or CJJ26094_RS05680) | -
3OAR14M15: 14-methyl-3-oxo-pentadecanoyl-ACPNADP+ oxidoreductase | 14-methyl-3-oxo-pentadecanoyl-ACP + H+ + NADPH <-> 14-methyl-3-hydroxy-pentadecanoyl-ACP + NADP+ | cytosol | 1.1.1.100 | CJJ26094_RS02680 or CJJ26094_RS01415 | -
EAR14M15x: 14-methyl-trans-pentadec-2-enoyl-ACPNAD+ oxidoreductase (A-specific) | 14-methyl-trans-pentadec-2-enoyl-ACP + H+ + NADH -> 14-methyl-pentadecanoyl-ACP + NAD+ | cytosol | 1.3.1.9 | CJJ26094_RS01910 | -
EAR160x: enoyl-[acyl-carrier-protein] reductase (NADH) (n-C16:0) | H+ + NADH + trans-Hexadec-2-enoyl-[acyl-carrier protein] -> NAD+ + Palmitoyl-ACP (n-C16:0ACP) | cytosol | 1.3.1.9 | CJJ26094_RS01910 | -
3OAS180: 3-oxoacyl-[acyl-carrier-protein] synthase (n-C18:0) | H+ + Malonyl-[acyl-carrier protein] + Palmitoyl-ACP (n-C16:0ACP) -> 3-Oxooctadecanoyl-[acyl-carrier protein] + acyl carrier protein + CO2 | cytosol | 2.3.1.41 | (CJJ26094_RS05680 or CJJ26094_RS08005) and CJJ26094_RS02715 | -
3OAR180: 3-oxoacyl-[acyl-carrier-protein] reductase (n-C18:0) | 3-Oxooctadecanoyl-[acyl-carrier protein] + H+ + NADPH <-> (R)-3-Hydroxyoctadecanoyl-[acyl-carrier protein] + NADP+ | cytosol | 1.1.1.100 | CJJ26094_RS02680 or CJJ26094_RS01415 | -
EAR180x: enoyl-[acyl-carrier-protein] reductase (NADH) (n-C18:0) | H+ + NADH + trans-octadec-2-enoyl-[acyl-carrier protein] -> NAD+ + Octadecanoyl-ACP (n-C18:0ACP) | cytosol | 1.3.1.9 | CJJ26094_RS01910 | -
EAR4M5x: 4-methyl-trans-pent-2-enoyl-ACPNAD+ oxidoreductase (A-specific) | 4-methyl-trans-pent-2-enoyl-ACP + H+ + NADH -> 4-methyl-pentanoyl-ACP + NAD+ | cytosol | 1.3.1.9 | CJJ26094_RS01910 | -
3OAS4M5: 4-methyl-pentanoyl-ACPmalonyl-[acyl-carrier-protein] C-acyltransferase (decarboxylating) | 4-methyl-pentanoyl-ACP + H+ + Malonyl-[acyl-carrier protein] -> 6-methyl-3-oxo-heptanoyl-ACP + acyl carrier protein + CO2 | cytosol | 2.3.1.41 | CJJ26094_RS02715 and (CJJ26094_RS05680 or CJJ26094_RS08005) | -
3OAR6M7: 6-methyl-3-oxo-heptanoyl-ACPNADP+ oxidoreductase | 6-methyl-3-oxo-heptanoyl-ACP + H+ + NADPH <-> 6-methyl-3-hydroxy-heptanoyl-ACP + NADP+ | cytosol | 1.1.1.100 | CJJ26094_RS02680 or CJJ26094_RS01415 | -
EAR6M7x: 6-methyl-trans-hept-2-enoyl-ACPNAD+ oxidoreductase (A-specific) | 6-methyl-trans-hept-2-enoyl-ACP + H+ + NADH -> 6-methyl-heptanoyl-ACP + NAD+ | cytosol | 1.3.1.9 | CJJ26094_RS01910 | -
3OAS6M7: 6-methyl-heptanoyl-ACPmalonyl-[acyl-carrier-protein] C-acyltransferase (decarboxylating) | 6-methyl-heptanoyl-ACP + H+ + Malonyl-[acyl-carrier protein] -> 8-methyl-3-oxo-nonanoyl-ACP + acyl carrier protein + CO2 | cytosol | 2.3.1.41 | (CJJ26094_RS08005 or CJJ26094_RS05680) and CJJ26094_RS02715 | -
3OAR8M9: 8-methyl-3-oxo-nonanoyl-ACPNADP+ oxidoreductase | 8-methyl-3-oxo-nonanoyl-ACP + H+ + NADPH <-> 8-methyl-3-hydroxy-nonanoyl-ACP + NADP+ | cytosol | 1.1.1.100 | CJJ26094_RS01415 or CJJ26094_RS02680 | -
EAR8M9x: 8-methyl-trans-non-2-enoyl-ACPNAD+ oxidoreductase (A-specific) | 8-methyl-trans-non-2-enoyl-ACP + H+ + NADH -> 8-methyl-nonanoyl-ACP + NAD+ | cytosol | 1.3.1.9 | CJJ26094_RS01910 | -
3OAS8M9: 8-methyl-nonanoyl-ACPmalonyl-[acyl-carrier-protein] C-acyltransferase (decarboxylating) | 8-methyl-nonanoyl-ACP + H+ + Malonyl-[acyl-carrier protein] -> 10-methyl-3-oxo-undecanoyl-ACP + acyl carrier protein + CO2 | cytosol | 2.3.1.41 | CJJ26094_RS02715 and (CJJ26094_RS08005 or CJJ26094_RS05680) | -
3OAR10M11: 10-methyl-3-oxo-undecanoyl-ACPNADP+ oxidoreductase | 10-methyl-3-oxo-undecanoyl-ACP + H+ + NADPH <-> 10-methyl-3-hydroxy-undecanoyl-ACP + NADP+ | cytosol | 1.1.1.100 | CJJ26094_RS01415 or CJJ26094_RS02680 | -
FACOAL140i: Fatty-Acid- Coenzyme A Ligase (Tetradecanoate) | ATP + CoA + tetradecanoate (n-C14:0) -> AMP + Diphosphate + Tetradecanoyl-CoA (n-C14:0CoA) | cytosol | 6.2.1.3 | - | -
KAS14: beta-ketoacyl-ACP synthase | Acetyl-ACP + H+ + Malonyl-[acyl-carrier protein] -> acyl carrier protein + Acetoacetyl-ACP + CO2 | cytosol | 2.3.1.41 | (CJJ26094_RS05680 or CJJ26094_RS08005) and CJJ26094_RS02715 | -
3OAR40: 3-oxoacyl-[acyl-carrier-protein] reductase (n-C4:0) | Acetoacetyl-ACP + H+ + NADPH <-> (3R)-3-Hydroxyacyl-[acyl-carrier protein] + NADP+ | cytosol | 1.1.1.100 | (CJJ26094_RS02680 or CJJ26094_RS01415) or WP_002855091.1 | -
3HAD40: 3-hydroxyacyl-[acyl-carrier-protein] dehydratase (n-C4:0) | (3R)-3-Hydroxyacyl-[acyl-carrier protein] -> But-2-enoyl-[acyl-carrier protein] + H2O | cytosol | 4.2.1.59 | - | -
EAR40x: enoyl-[acyl-carrier-protein] reductase (NADH) (n-C4:0) | But-2-enoyl-[acyl-carrier protein] + H+ + NADH -> Butyryl-ACP (n-C4:0ACP) + NAD+ | cytosol | 1.3.1.9 | CJJ26094_RS01910 | -
3OAS60: 3-oxoacyl-[acyl-carrier-protein] synthase (n-C6:0) | Butyryl-ACP (n-C4:0ACP) + H+ + Malonyl-[acyl-carrier protein] -> 3-Oxohexanoyl-[acyl-carrier protein] + acyl carrier protein + CO2 | cytosol | 2.3.1.41 | CJJ26094_RS02715 and (CJJ26094_RS05680 or CJJ26094_RS08005) | -
3OAR60: 3-oxoacyl-[acyl-carrier-protein] reductase (n-C6:0) | 3-Oxohexanoyl-[acyl-carrier protein] + H+ + NADPH <-> (R)-3-Hydroxyhexanoyl-[acyl-carrier protein] + NADP+ | cytosol | 1.1.1.100 | (CJJ26094_RS02680 or CJJ26094_RS01415) or WP_002855091.1 | -
3HAD60: 3-hydroxyacyl-[acyl-carrier-protein] dehydratase (n-C6:0) | (R)-3-Hydroxyhexanoyl-[acyl-carrier protein] -> H2O + trans-Hex-2-enoyl-[acyl-carrier protein] | cytosol | 4.2.1.59 | - | -
EAR60x: enoyl-[acyl-carrier-protein] reductase (NADH) (n-C6:0) | H+ + NADH + trans-Hex-2-enoyl-[acyl-carrier protein] -> Hexanoyl-ACP (n-C6:0ACP) + NAD+ | cytosol | 1.3.1.9 | CJJ26094_RS01910 | -
3OAS80: 3-oxoacyl-[acyl-carrier-protein] synthase (n-C8:0) | H+ + Hexanoyl-ACP (n-C6:0ACP) + Malonyl-[acyl-carrier protein] -> 3-Oxooctanoyl-[acyl-carrier protein] + acyl carrier protein + CO2 | cytosol | 2.3.1.41 | (CJJ26094_RS05680 or CJJ26094_RS08005) and CJJ26094_RS02715 | -
3OAR80: 3-oxoacyl-[acyl-carrier-protein] reductase (n-C8:0) | 3-Oxooctanoyl-[acyl-carrier protein] + H+ + NADPH <-> (R)-3-Hydroxyoctanoyl-[acyl-carrier protein] + NADP+ | cytosol | 1.1.1.100 | (CJJ26094_RS02680 or CJJ26094_RS01415) or WP_002855091.1 | -
3HAD80: 3-hydroxyacyl-[acyl-carrier-protein] dehydratase (n-C8:0) | (R)-3-Hydroxyoctanoyl-[acyl-carrier protein] -> H2O + trans-Oct-2-enoyl-[acyl-carrier protein] | cytosol | 4.2.1.59 | - | -
EAR80x: enoyl-[acyl-carrier-protein] reductase (NADH) (n-C8:0) | H+ + NADH + trans-Oct-2-enoyl-[acyl-carrier protein] -> NAD+ + Octanoyl-ACP (n-C8:0ACP) | cytosol | 1.3.1.9 | CJJ26094_RS01910 | -
3OAS100: 3-oxoacyl-[acyl-carrier-protein] synthase (n-C10:0) | H+ + Malonyl-[acyl-carrier protein] + Octanoyl-ACP (n-C8:0ACP) -> 3-Oxodecanoyl-[acyl-carrier protein] + acyl carrier protein + CO2 | cytosol | 2.3.1.41 | CJJ26094_RS02715 and (CJJ26094_RS05680 or CJJ26094_RS08005) | -
3OAR100: 3-oxoacyl-[acyl-carrier-protein] reductase (n-C10:0) | 3-Oxodecanoyl-[acyl-carrier protein] + H+ + NADPH <-> (R)-3-Hydroxydecanoyl-[acyl-carrier protein] + NADP+ | cytosol | 1.1.1.100 | (CJJ26094_RS01415 or CJJ26094_RS02680) or WP_002855091.1 | -
3HAD100: 3-hydroxyacyl-[acyl-carrier-protein] dehydratase (n-C10:0) | (R)-3-Hydroxydecanoyl-[acyl-carrier protein] -> H2O + trans-Dec-2-enoyl-[acyl-carrier protein] | cytosol | 4.2.1.59 | - | -
EAR100x: enoyl-[acyl-carrier-protein] reductase (NADH) (n-C10:0) | H+ + NADH + trans-Dec-2-enoyl-[acyl-carrier protein] -> Decanoyl-ACP (n-C10:0ACP) + NAD+ | cytosol | 1.3.1.9 | CJJ26094_RS01910 | -
3OAS120: 3-oxoacyl-[acyl-carrier-protein] synthase (n-C12:0) | Decanoyl-ACP (n-C10:0ACP) + H+ + Malonyl-[acyl-carrier protein] -> 3-Oxododecanoyl-[acyl-carrier protein] + acyl carrier protein + CO2 | cytosol | 2.3.1.41 | (CJJ26094_RS08005 or CJJ26094_RS05680) and CJJ26094_RS02715 | -
3OAR120: 3-oxoacyl-[acyl-carrier-protein] reductase (n-C12:0) | 3-Oxododecanoyl-[acyl-carrier protein] + H+ + NADPH <-> (R)-3-Hydroxydodecanoyl-[acyl-carrier protein] + NADP+ | cytosol | 1.1.1.100 | (CJJ26094_RS01415 or CJJ26094_RS02680) or WP_002855091.1 | -
3HAD120: 3-hydroxyacyl-[acyl-carrier-protein] dehydratase (n-C12:0) | (R)-3-Hydroxydodecanoyl-[acyl-carrier protein] -> H2O + trans-Dodec-2-enoyl-[acyl-carrier protein] | cytosol | 4.2.1.59 | - | -
EAR120x: enoyl-[acyl-carrier-protein] reductase (NADH) (n-C12:0) | H+ + NADH + trans-Dodec-2-enoyl-[acyl-carrier protein] -> Dodecanoyl-ACP (n-C12:0ACP) + NAD+ | cytosol | 1.3.1.9 | CJJ26094_RS01910 | -
C180SN: Fatty acid biosynthesis (n-C18:0) | Acetoacetyl-ACP + 23 H+ + 7 Malonyl-[acyl-carrier protein] + 16 NADPH -> 7 acyl carrier protein + 7 CO2 + 8 H2O + 16 NADP+ + Octadecanoyl-ACP (n-C18:0ACP) | cytosol | - | - | -
r1314: Fatty Acid Synthase Polyunsaturated Fatty Acid Biosynthesis | 3-Oxostearoyl-ACP + H+ + NADPH -> 3-Hydroxystearoyl-ACP + NADP+ | cytosol | 2.3.1.85 | WP_002855091.1 | -